Microbial metabolism in diverse environments - Xanthobacter versatilis (part 3 of 3)
KEGG pathway xau01120
Organism: Xanthobacter versatilis (Prokaryotes > Bacteria > Alphaproteobacteria > Xanthobacter)
Derived from the reference map by orthology, which does not show that the pathway is active here.

Further reactions:
  Sulfite <=> Sulfate. Sulfite + H2O + 2 Ferricytochrome c <=> Sulfate + 2 Ferrocytochrome c + 2 H+ (R00528, EC 1.8.2.1). Catalysed by sulfite dehydrogenase (cytochrome) subunit B: Xaut_0256; sulfite dehydrogenase (cytochrome) subunit A: Xaut_0255.
  O-Succinyl-L-homoserine + Hydrogen sulfide <=> L-Homocysteine + Succinate (R01288, EC 2.5.1.-). Catalysed by O-succinylhomoserine sulfhydrylase: Xaut_0471.
  3-Oxoadipate <=> 3-Oxoadipyl-CoA. Succinyl-CoA + 3-Oxoadipate <=> Succinate + 3-Oxoadipyl-CoA (R02990, EC 2.8.3.6). Catalysed by 3-oxoadipate CoA-transferase, alpha subunit: Xaut_1120; 3-oxoadipate CoA-transferase, beta subunit: Xaut_1119.
  Nitrogen <=> Ammonia. 16 ATP + Nitrogen + 8 Reduced ferredoxin + 8 H+ + 16 H2O <=> 16 Orthophosphate + 16 ADP + 8 Oxidized ferredoxin + 2 Ammonia + Hydrogen (R05185, EC 1.18.6.1). Catalysed by nitrogenase molybdenum-iron protein alpha chain: Xaut_0089; nitrogenase iron protein NifH: Xaut_0088, Xaut_0143; nitrogenase molybdenum-iron protein beta chain: Xaut_0090.
  Thiosulfate <=> Sulfite. Thiosulfate + Cyanide ion <=> Sulfite + Thiocyanate (R01931, EC 2.8.1.1). Catalysed by thiosulfate/3-mercaptopyruvate sulfurtransferase: Xaut_0100, Xaut_2614, Xaut_4678.
  D-Glucose 1-phosphate <=> UDP-glucose. UTP + D-Glucose 1-phosphate <=> Diphosphate + UDP-glucose (R00289, EC 2.7.7.9). Catalysed by UTP--glucose-1-phosphate uridylyltransferase: Xaut_0389.
  UDP-glucose <=> UDP-glucuronate. UDP-glucose + H2O + 2 NAD+ <=> UDP-glucuronate + 2 NADH + 2 H+ (R00286, EC 1.1.1.22). Catalysed by UDPglucose 6-dehydrogenase: Xaut_3551.
  O-Phospho-L-serine <=> L-Serine. O-Phospho-L-serine + H2O <=> L-Serine + Orthophosphate (R00582, EC 3.1.3.3). Catalysed by phosphoserine phosphatase: Xaut_1660.
  Ethanol <=> Acetaldehyde. Ethanol + NAD+ <=> Acetaldehyde + NADH + H+ (R00754, EC 1.1.1.1). Catalysed by alcohol dehydrogenase, propanol-preferring: Xaut_2010; alcohol / (R,R)-butanediol / aldehyde dehydrogenase: Xaut_0669.
  D-Fructose 1-phosphate <=> Glycerone phosphate. D-Fructose 1-phosphate <=> Glycerone phosphate + D-Glyceraldehyde (R02568, EC 4.1.2.13). Catalysed by fructose-bisphosphate aldolase, class I: Xaut_3077; fructose-bisphosphate aldolase, class II: Xaut_1912.
  alpha-D-Glucose <=> beta-D-Glucose (R01602, EC 5.1.3.3). Catalysed by aldose 1-epimerase: Xaut_1020.
  D-Glucono-1,5-lactone <=> D-Gluconic acid. D-Glucono-1,5-lactone + H2O <=> D-Gluconic acid (R01519, EC 3.1.1.17). Catalysed by gluconolactonase: Xaut_4321.
  beta-D-Glucose <=> beta-D-Glucose 6-phosphate. ATP + beta-D-Glucose <=> ADP + beta-D-Glucose 6-phosphate (R01600, EC 2.7.1.2). Catalysed by glucokinase: Xaut_2047, Xaut_4319.
  alpha-D-Glucose <=> alpha-D-Glucose 6-phosphate. ATP + alpha-D-Glucose <=> ADP + alpha-D-Glucose 6-phosphate (R01786, EC 2.7.1.2). Catalysed by glucokinase: Xaut_2047, Xaut_4319.
  D-Glucose 1-phosphate <=> alpha-D-Glucose 6-phosphate (R00959, EC 5.4.2.2). Catalysed by phosphomannomutase / phosphoglucomutase: Xaut_1929.
  Butanal <=> Butanoyl-CoA. Butanal + CoA + NAD+ <=> Butanoyl-CoA + NADH + H+ (R01172, EC 1.2.1.10). Catalysed by acetaldehyde dehydrogenase: Xaut_0937.
  Butanoyl-CoA <=> Crotonoyl-CoA. Butanoyl-CoA + FAD <=> FADH2 + Crotonoyl-CoA (R01175, EC 1.3.8.1). Catalysed by butyryl-CoA dehydrogenase: Xaut_4666.
  Benzoyl phosphate <=> Benzoate. Benzoyl phosphate + H2O <=> Benzoate + Orthophosphate (R01421, EC 3.6.1.7). Catalysed by acylphosphatase: Xaut_3795.
  Pyridoxamine <=> Pyridoxal. Pyridoxamine + H2O + Oxygen <=> Pyridoxal + Ammonia + Hydrogen peroxide (R01710, EC 1.4.3.5). Catalysed by pyridoxamine 5'-phosphate oxidase: Xaut_2478.
  Pyridoxine <=> Pyridoxal. Pyridoxine + Oxygen <=> Pyridoxal + Hydrogen peroxide (R01711, EC 1.4.3.5). Catalysed by pyridoxamine 5'-phosphate oxidase: Xaut_2478.
  L-Homoserine <=> O-Phospho-L-homoserine. ATP + L-Homoserine <=> ADP + O-Phospho-L-homoserine (R01771, EC 2.7.1.39). Catalysed by homoserine kinase type II: Xaut_2356.
  O-Phospho-L-homoserine <=> L-Threonine. O-Phospho-L-homoserine + H2O <=> L-Threonine + Orthophosphate (R01466, EC 4.2.3.1). Catalysed by threonine synthase: Xaut_3524.
  L-Homoserine <=> L-Aspartate 4-semialdehyde. L-Homoserine + NAD+ <=> L-Aspartate 4-semialdehyde + NADH + H+ (R01773, EC 1.1.1.3). Catalysed by homoserine dehydrogenase: Xaut_3521.
  L-Homoserine <=> L-Aspartate 4-semialdehyde. L-Homoserine + NADP+ <=> L-Aspartate 4-semialdehyde + NADPH + H+ (R01775, EC 1.1.1.3). Catalysed by homoserine dehydrogenase: Xaut_3521.
  L-Homoserine <=> O-Succinyl-L-homoserine. Succinyl-CoA + L-Homoserine <=> CoA + O-Succinyl-L-homoserine (R01777, EC 2.3.1.46). Catalysed by homoserine O-acetyltransferase/O-succinyltransferase: Xaut_1909.
  3-Hydroxy-9,10-secoandrosta-1,3,5(10)-triene-9,17-dione <=> 3,4-Dihydroxy-9,10-secoandrosta-1,3,5(10)-triene-9,17-dione. 3-Hydroxy-9,10-secoandrosta-1,3,5(10)-triene-9,17-dione + Reduced FMN + Oxygen <=> 3,4-Dihydroxy-9,10-secoandrosta-1,3,5(10)-triene-9,17-dione + FMN + H2O (R09819, EC 1.14.14.12). Catalysed by 3-hydroxy-9,10-secoandrosta-1,3,5(10)-triene-9,17-dione monooxygenase: Xaut_0933.
  2-Dehydro-3-deoxy-L-rhamnonate <=> 2,4-Diketo-3-deoxy-L-fuconate. 2-Dehydro-3-deoxy-L-rhamnonate + NAD+ <=> 2,4-Diketo-3-deoxy-L-fuconate + NADH + H+ (R11339, EC 1.1.1.401). Catalysed by 2-dehydro-3-deoxy-L-rhamnonate dehydrogenase (NAD+): Xaut_1907.
  2,4-Diketo-3-deoxy-L-fuconate <=> (S)-Lactate. 2,4-Diketo-3-deoxy-L-fuconate + H2O <=> (S)-Lactate + Pyruvate (R10691, EC 3.7.1.26). Catalysed by 2,4-didehydro-3-deoxy-L-rhamnonate hydrolase: Xaut_0940, Xaut_4106.
  (4R,7R)-4-Isopropenyl-7-methyl-2-oxo-oxepanone <=> (3R)-6-Hydroxy-3-isopropenyl-heptanoate. (4R,7R)-4-Isopropenyl-7-methyl-2-oxo-oxepanone + H2O <=> (3R)-6-Hydroxy-3-isopropenyl-heptanoate (R06390, EC 3.1.1.83). Catalysed by epsilon-lactone hydrolase: Xaut_4571.
  Trimethylamine N-oxide <=> Dimethylamine. Trimethylamine N-oxide <=> Dimethylamine + Formaldehyde (R02512, EC 4.1.2.32). Catalysed by trimethylamine-oxide aldolase: Xaut_3184.
  epsilon-Caprolactone <=> 6-Hydroxyhexanoic acid. epsilon-Caprolactone + H2O <=> 6-Hydroxyhexanoic acid (R03751, EC 3.1.1.17, 3.1.1.83). Catalysed by gluconolactonase: Xaut_4321; epsilon-lactone hydrolase: Xaut_4571.
  4-Hydroxyphenylacetate <=> 3,4-Dihydroxyphenylacetate. 4-Hydroxyphenylacetate + Oxygen + NADH + H+ <=> 3,4-Dihydroxyphenylacetate + NAD+ + H2O (R02698, EC 1.14.14.9). Catalysed by 4-hydroxyphenylacetate 3-monooxygenase: Xaut_0377, Xaut_2574.
  N-Succinyl-LL-2,6-diaminoheptanedioate <=> LL-2,6-Diaminoheptanedioate. N-Succinyl-LL-2,6-diaminoheptanedioate + H2O <=> Succinate + LL-2,6-Diaminoheptanedioate (R02734, EC 3.5.1.18). Catalysed by succinyl-diaminopimelate desuccinylase: Xaut_2093, Xaut_3295.
  LL-2,6-Diaminoheptanedioate <=> meso-2,6-Diaminoheptanedioate (R02735, EC 5.1.1.7). Catalysed by diaminopimelate epimerase: Xaut_0411.
  meso-2,6-Diaminoheptanedioate <=> L-Lysine. meso-2,6-Diaminoheptanedioate <=> L-Lysine + CO2 (R00451, EC 4.1.1.20). Catalysed by diaminopimelate decarboxylase: Xaut_1740.
  Vanillate <=> 3,4-Dihydroxybenzoate. Vanillate + Oxygen + NADH + H+ <=> 3,4-Dihydroxybenzoate + NAD+ + H2O + Formaldehyde (R05274, EC 1.14.13.82). Catalysed by vanillate monooxygenase ferredoxin subunit: Xaut_4067.
  2-Carboxy-2,5-dihydro-5-oxofuran-2-acetate <=> 3-Carboxy-cis,cis-muconate (R03307, EC 5.5.1.2). Catalysed by 3-carboxy-cis,cis-muconate cycloisomerase: Xaut_2685.
  2-Carboxy-2,5-dihydro-5-oxofuran-2-acetate <=> 2-Oxo-2,3-dihydrofuran-5-acetate. 2-Carboxy-2,5-dihydro-5-oxofuran-2-acetate <=> 2-Oxo-2,3-dihydrofuran-5-acetate + CO2 (R03470, EC 4.1.1.44). Catalysed by 4-carboxymuconolactone decarboxylase: Xaut_2687.
  3-Hydroxy-3-(4-methylpent-3-en-1-yl)glutaryl-CoA <=> 7-Methyl-3-oxo-6-octenoyl-CoA. 3-Hydroxy-3-(4-methylpent-3-en-1-yl)glutaryl-CoA <=> 7-Methyl-3-oxo-6-octenoyl-CoA + Acetate (R08090, EC 4.1.3.4). Catalysed by hydroxymethylglutaryl-CoA lyase: Xaut_1854.
  7-Methyl-3-oxo-6-octenoyl-CoA <=> 5-Methylhex-4-enoyl-CoA + Acetyl-CoA. 7-Methyl-3-oxo-6-octenoyl-CoA + CoA <=> 5-Methylhex-4-enoyl-CoA + Acetyl-CoA (R08091, EC 2.3.1.16). Catalysed by acetyl-CoA acyltransferase: Xaut_0625, Xaut_4443.
  (2E)-5-Methylhexa-2,4-dienoyl-CoA <=> 3-Hydroxy-5-methylhex-4-enoyl-CoA. (2E)-5-Methylhexa-2,4-dienoyl-CoA + H2O <=> 3-Hydroxy-5-methylhex-4-enoyl-CoA (R08093, EC 4.2.1.17). Catalysed by enoyl-CoA hydratase: Xaut_1700, Xaut_3308, Xaut_4296.
  5-Methyl-3-oxo-4-hexenoyl-CoA <=> 3-Methylcrotonyl-CoA. 5-Methyl-3-oxo-4-hexenoyl-CoA + CoA <=> 3-Methylcrotonyl-CoA + Acetyl-CoA (R08095, EC 2.3.1.16). Catalysed by acetyl-CoA acyltransferase: Xaut_0625, Xaut_4443.
  O-Phospho-L-serine <=> 3-Phosphonooxypyruvate. O-Phospho-L-serine + 2-Oxoglutarate <=> 3-Phosphonooxypyruvate + L-Glutamate (R04173, EC 2.6.1.52). Catalysed by phosphoserine aminotransferase: Xaut_1203.
  2,3,4,5-Tetrahydrodipicolinate <=> (2S,4S)-4-Hydroxy-2,3,4,5-tetrahydrodipicolinate. 2,3,4,5-Tetrahydrodipicolinate + NAD+ + H2O <=> (2S,4S)-4-Hydroxy-2,3,4,5-tetrahydrodipicolinate + NADH + H+ (R04198, EC 1.17.1.8). Catalysed by 4-hydroxy-tetrahydrodipicolinate reductase: Xaut_0359.
  2,3,4,5-Tetrahydrodipicolinate <=> (2S,4S)-4-Hydroxy-2,3,4,5-tetrahydrodipicolinate. 2,3,4,5-Tetrahydrodipicolinate + NADP+ + H2O <=> (2S,4S)-4-Hydroxy-2,3,4,5-tetrahydrodipicolinate + NADPH + H+ (R04199, EC 1.17.1.8). Catalysed by 4-hydroxy-tetrahydrodipicolinate reductase: Xaut_0359.
  3-Chloro-cis,cis-muconate <=> Protoanemonin. 3-Chloro-cis,cis-muconate <=> Protoanemonin + Hydrochloric acid + CO2 (R05390, EC 5.5.1.1). Catalysed by muconate cycloisomerase: Xaut_1132, Xaut_4358.
  Protoanemonin <=> cis-Acetylacrylate. Protoanemonin + H2O <=> cis-Acetylacrylate (R05510, EC 3.1.1.45). Catalysed by carboxymethylenebutenolidase: Xaut_0137.
  2,3,4,5-Tetrahydrodipicolinate <=> N-Succinyl-2-L-amino-6-oxoheptanedioate. Succinyl-CoA + 2,3,4,5-Tetrahydrodipicolinate + H2O <=> CoA + N-Succinyl-2-L-amino-6-oxoheptanedioate (R04365, EC 2.3.1.117). Catalysed by 2,3,4,5-tetrahydropyridine-2,6-dicarboxylate N-succinyltransferase: Xaut_2647.
  N-Succinyl-LL-2,6-diaminoheptanedioate <=> N-Succinyl-2-L-amino-6-oxoheptanedioate. N-Succinyl-LL-2,6-diaminoheptanedioate + 2-Oxoglutarate <=> N-Succinyl-2-L-amino-6-oxoheptanedioate + L-Glutamate (R04475, EC 2.6.1.17). Catalysed by acetylornithine/N-succinyldiaminopimelate aminotransferase: Xaut_1218, Xaut_4533; N-succinyldiaminopimelate aminotransferase: Xaut_4557.
  cis-4-Carboxymethylenebut-2-en-4-olide <=> 2-Maleylacetate. cis-4-Carboxymethylenebut-2-en-4-olide + H2O <=> 2-Maleylacetate (R03893, EC 3.1.1.45). Catalysed by carboxymethylenebutenolidase: Xaut_0137.
  3-Sulfocatechol <=> 2-Hydroxymuconate. 3-Sulfocatechol + Oxygen + H2O <=> 2-Hydroxymuconate + Sulfite (R07795, EC 1.13.11.2). Catalysed by catechol 2,3-dioxygenase: Xaut_1199.
  Chloroacetaldehyde <=> Chloroacetic acid. Chloroacetaldehyde + NAD+ + H2O <=> Chloroacetic acid + NADH + H+ (R05286, EC 1.2.1.3). Catalysed by aldehyde dehydrogenase (NAD+): Xaut_1357.
  Chloroacetic acid <=> Glycolate. Chloroacetic acid + H2O <=> Glycolate + Hydrochloric acid (R05287, EC 3.8.1.2, 3.8.1.3). Catalysed by 2-haloacid dehalogenase: Xaut_0978; haloacetate dehalogenase: Xaut_3097.
  4-Methylmuconolactone <=> 3-Methyl-cis,cis-hexadienedioate (R05300, EC 5.5.1.1). Catalysed by muconate cycloisomerase: Xaut_1132, Xaut_4358.
  trans-3-Chloro-2-propene-1-ol <=> trans-3-Chloroallyl aldehyde. trans-3-Chloro-2-propene-1-ol + NAD+ <=> trans-3-Chloroallyl aldehyde + NADH + H+ (R05233, EC 1.1.1.1). Catalysed by alcohol dehydrogenase, propanol-preferring: Xaut_2010.
  trans-3-Chloroallyl aldehyde <=> trans-3-Chloroacrylic acid. trans-3-Chloroallyl aldehyde + H2O <=> trans-3-Chloroacrylic acid + 2 H+ (R05237, EC 1.2.1.3). Catalysed by aldehyde dehydrogenase (NAD+): Xaut_1357.
  cis-3-Chloro-2-propene-1-ol <=> cis-3-Chloroallyl aldehyde. cis-3-Chloro-2-propene-1-ol + NAD+ <=> cis-3-Chloroallyl aldehyde + NADH + H+ (R05234, EC 1.1.1.1). Catalysed by alcohol dehydrogenase, propanol-preferring: Xaut_2010.
  cis-3-Chloroallyl aldehyde <=> cis-3-Chloroacrylic acid. cis-3-Chloroallyl aldehyde + H2O <=> cis-3-Chloroacrylic acid + 2 H+ (R05238, EC 1.2.1.3). Catalysed by aldehyde dehydrogenase (NAD+): Xaut_1357.
  3-Vinylcatechol <=> 2-Hydroxy-6-oxoocta-2,4,7-trienoate. 3-Vinylcatechol + Oxygen <=> 2-Hydroxy-6-oxoocta-2,4,7-trienoate (R05404, EC 1.13.11.2). Catalysed by catechol 2,3-dioxygenase: Xaut_1199.
  Benzoylacetyl-CoA <=> Benzoyl-CoA. Benzoylacetyl-CoA + CoA <=> Benzoyl-CoA + Acetyl-CoA (R05506, EC 2.3.1.16). Catalysed by acetyl-CoA acyltransferase: Xaut_0625, Xaut_4443.
  3-(2,3-Dihydroxyphenyl)propanoate <=> 2-Hydroxy-6-oxonona-2,4-diene-1,9-dioate. 3-(2,3-Dihydroxyphenyl)propanoate + Oxygen <=> 2-Hydroxy-6-oxonona-2,4-diene-1,9-dioate (R04376, EC 1.13.11.16). Catalysed by 2,3-dihydroxyphenylpropionate 1,2-dioxygenase: Xaut_0932.
  3-(3-Hydroxyphenyl)propanoic acid <=> 3-(2,3-Dihydroxyphenyl)propanoate. 3-(3-Hydroxyphenyl)propanoic acid + Oxygen + NADH + H+ <=> 3-(2,3-Dihydroxyphenyl)propanoate + H2O + NAD+ (R06786, EC 1.14.13.127). Catalysed by 3-(3-hydroxy-phenyl)propionate hydroxylase: Xaut_0928, Xaut_1304.
  Phenylpropanoate <=> cis-3-(Carboxy-ethyl)-3,5-cyclo-hexadiene-1,2-diol. Phenylpropanoate + Oxygen + NADH + H+ <=> cis-3-(Carboxy-ethyl)-3,5-cyclo-hexadiene-1,2-diol + NAD+ (R06782, EC 1.14.12.19). Catalysed by 3-phenylpropionate/trans-cinnamate dioxygenase ferredoxin reductase component: Xaut_2616.
  Vinyl chloride <=> Chloroethylene oxide. Vinyl chloride + NADH + H+ + Oxygen <=> Chloroethylene oxide + NAD+ + H2O (R11901, EC 1.14.13.69). Catalysed by alkene monooxygenase alpha subunit: Xaut_4857; alkene monooxygenase beta subunit: Xaut_4861; alkene monooxygenase gamma subunit: Xaut_4858; alkene monooxygenase ferredoxin subunit: Xaut_4859; alkene monooxygenase effector subunit: Xaut_4860; alkene monooxygenase ferredoxin reductase component: Xaut_4862.
  Chloroethylene oxide <=> 2-Chloro-2-hydroxyethyl-CoM. Chloroethylene oxide + Coenzyme M <=> 2-Chloro-2-hydroxyethyl-CoM (R11899, EC 4.4.1.23). Catalysed by 2-hydroxypropyl-CoM lyase: Xaut_4865, Xaut_5047.
  4-Chlorocatechol <=> 3-Chloro-cis,cis-muconate. 4-Chlorocatechol + Oxygen <=> 3-Chloro-cis,cis-muconate (R04258, EC 1.13.11.1). Catalysed by catechol 1,2-dioxygenase: Xaut_1133, Xaut_4357, Xaut_4739.
  4-Chlorocatechol <=> 5-Chloro-2-hydroxymuconic semialdehyde. 4-Chlorocatechol + Oxygen <=> 5-Chloro-2-hydroxymuconic semialdehyde (R05406, EC 1.13.11.2). Catalysed by catechol 2,3-dioxygenase: Xaut_1199.
  cis-2-Chloro-4-carboxymethylenebut-2-en-1,4-olide <=> 2-Chloromaleylacetate. cis-2-Chloro-4-carboxymethylenebut-2-en-1,4-olide + H2O <=> 2-Chloromaleylacetate (R05511, EC 3.1.1.45). Catalysed by carboxymethylenebutenolidase: Xaut_0137.
  trans-4-Carboxymethylenebut-2-en-4-olide <=> 2-Maleylacetate. trans-4-Carboxymethylenebut-2-en-4-olide + H2O <=> 2-Maleylacetate (R06838, EC 3.1.1.45). Catalysed by carboxymethylenebutenolidase: Xaut_0137.
  1-Carboxybiuret <=> Urea-1,3-dicarboxylate. 1-Carboxybiuret + H2O <=> Urea-1,3-dicarboxylate + Ammonia (R12333, EC 3.5.1.131). Catalysed by 1-carboxybiuret hydrolase: Xaut_4656.
  Urea-1-carboxylate <=> CO2. Urea-1-carboxylate + H2O <=> 2 CO2 + 2 Ammonia (R00005, EC 3.5.1.54). Catalysed by allophanate hydrolase: Xaut_4705.
  N-Cyclohexylformamide <=> Cyclohexyl isocyanide. N-Cyclohexylformamide <=> Cyclohexyl isocyanide + H2O (R05771, EC 4.2.1.103). Catalysed by cyclohexyl-isocyanide hydratase: Xaut_1973.
  (4S,7R)-4-Isopropenyl-7-methyl-2-oxo-oxepanone <=> (3S)-6-Hydroxy-3-isopropenyl-heptanoate. (4S,7R)-4-Isopropenyl-7-methyl-2-oxo-oxepanone + H2O <=> (3S)-6-Hydroxy-3-isopropenyl-heptanoate (R06392, EC 3.1.1.83). Catalysed by epsilon-lactone hydrolase: Xaut_4571.
  2,5-Dichloro-carboxymethylenebut-2-en-4-olide <=> 2,5-Dichloro-4-oxohex-2-enedioate. 2,5-Dichloro-carboxymethylenebut-2-en-4-olide + H2O <=> 2,5-Dichloro-4-oxohex-2-enedioate (R06835, EC 3.1.1.45). Catalysed by carboxymethylenebutenolidase: Xaut_0137.
  4-Hydroxyphenacyl alcohol <=> 4-Hydroxybenzoate. 4-Hydroxyphenacyl alcohol + Oxygen <=> 4-Hydroxybenzoate + Formate (R01305, EC 1.13.11.41). Catalysed by 2,4'-dihydroxyacetophenone dioxygenase: Xaut_2040.
  1-Hydroxymethylnaphthalene <=> 1-Naphthaldehyde. 1-Hydroxymethylnaphthalene + NAD+ <=> 1-Naphthaldehyde + NADH + H+ (R06917, EC 1.1.1.1). Catalysed by alcohol dehydrogenase, propanol-preferring: Xaut_2010.
  (2-Naphthyl)methanol <=> 2-Naphthaldehyde. (2-Naphthyl)methanol + NAD+ <=> 2-Naphthaldehyde + NADH + H+ (R06927, EC 1.1.1.1). Catalysed by alcohol dehydrogenase, propanol-preferring: Xaut_2010.
  2-Phenylacetamide <=> Phenylacetic acid. 2-Phenylacetamide + H2O <=> Phenylacetic acid + Ammonia (R02540, EC 3.5.1.4). Catalysed by amidase: Xaut_1052, Xaut_4057.
  Phenylacetonitrile <=> Phenylacetic acid. Phenylacetonitrile + 2 H2O <=> Phenylacetic acid + Ammonia (R07855, EC 3.5.5.1). Catalysed by nitrilase: Xaut_1567.
  Benzonitrile <=> Benzoate. Benzonitrile + 2 H2O <=> Benzoate + Ammonia (R05591, EC 3.5.5.1). Catalysed by nitrilase: Xaut_1567.
  Benzamide <=> Benzoate. Benzamide + H2O <=> Benzoate + Ammonia (R05590, EC 3.5.1.4). Catalysed by amidase: Xaut_1052, Xaut_4057.
  Trinitrotoluene <=> 4-Hydroxylamino-2,6-dinitrotoluene. Trinitrotoluene + 2 NADPH + 2 H+ <=> 4-Hydroxylamino-2,6-dinitrotoluene + 2 NADP+ + H2O (R08014, EC 1.-.-.-). Catalysed by N-ethylmaleimide reductase: Xaut_1327.
  2,4-Diamino-6-nitrotoluene <=> 2,4-Diamino-6-hydroxylaminotoluene (R08034, EC 1.12.99.6). Catalysed by hydrogenase large subunit: Xaut_2174; hydrogenase small subunit: Xaut_2173; uptake hydrogenase small subunit: Xaut_0343; uptake hydrogenase large subunit: Xaut_0342.
  Trinitrotoluene <=> 4-Hydroxylamino-2,6-dinitrotoluene. Trinitrotoluene + 2 NADH + 2 H+ <=> 4-Hydroxylamino-2,6-dinitrotoluene + 2 NAD+ + H2O (R08017, EC 1.-.-.-). Catalysed by N-ethylmaleimide reductase: Xaut_1327.
  Trinitrotoluene <=> 2-Hydroxylamino-4,6-dinitrotoluene. Trinitrotoluene + 2 NADH + 2 H+ <=> 2-Hydroxylamino-4,6-dinitrotoluene + 2 NAD+ + H2O (R08042, EC 1.-.-.-). Catalysed by N-ethylmaleimide reductase: Xaut_1327.
  2-Fluorobenzoate <=> 2-Fluorocyclohexadiene-cis,cis-1,2-diol-1-carboxylate. 2-Fluorobenzoate + NADH + H+ + Oxygen <=> 2-Fluorocyclohexadiene-cis,cis-1,2-diol-1-carboxylate + NAD+ (R08100, EC 1.14.12.10). Catalysed by benzoate/toluate 1,2-dioxygenase subunit alpha: Xaut_1134; benzoate/toluate 1,2-dioxygenase subunit beta: Xaut_1135; benzoate/toluate 1,2-dioxygenase reductase component: Xaut_1051, Xaut_1136.
  2-Fluorobenzoate <=> 6-Fluorocyclohexadiene-cis,cis-1,2-diol-1-carboxylate. 2-Fluorobenzoate + NADH + H+ + Oxygen <=> 6-Fluorocyclohexadiene-cis,cis-1,2-diol-1-carboxylate + NAD+ (R08101, EC 1.14.12.10). Catalysed by benzoate/toluate 1,2-dioxygenase subunit alpha: Xaut_1134; benzoate/toluate 1,2-dioxygenase subunit beta: Xaut_1135; benzoate/toluate 1,2-dioxygenase reductase component: Xaut_1051, Xaut_1136.
  3-Fluorocatechol <=> 2-Fluoro-cis,cis-muconate. 3-Fluorocatechol + Oxygen <=> 2-Fluoro-cis,cis-muconate (R08114, EC 1.13.11.1). Catalysed by catechol 1,2-dioxygenase: Xaut_1133, Xaut_4357, Xaut_4739.
  5-Fluoromuconolactone <=> 2-Maleylacetate. 5-Fluoromuconolactone + H2O <=> 2-Maleylacetate + Hydrofluoric acid (R08120, EC 3.1.1.45). Catalysed by carboxymethylenebutenolidase: Xaut_0137.
  4-Fluorocatechol <=> 3-Fluoro-cis,cis-muconate. 4-Fluorocatechol + Oxygen <=> 3-Fluoro-cis,cis-muconate (R08115, EC 1.13.11.1). Catalysed by catechol 1,2-dioxygenase: Xaut_1133, Xaut_4357, Xaut_4739.
  3-Fluoro-cis,cis-muconate <=> 4-Fluoromuconolactone (R08116, EC 5.5.1.1). Catalysed by muconate cycloisomerase: Xaut_1132, Xaut_4358.
  4-Fluoromuconolactone <=> 2-Maleylacetate. 4-Fluoromuconolactone + H2O <=> 2-Maleylacetate + Hydrofluoric acid (R08121, EC 3.1.1.45). Catalysed by carboxymethylenebutenolidase: Xaut_0137.
  3-Fluorobenzoate <=> 3-Fluorocyclohexadiene-cis,cis-1,2-diol-1-carboxylate. 3-Fluorobenzoate + NADH + Oxygen + H+ <=> 3-Fluorocyclohexadiene-cis,cis-1,2-diol-1-carboxylate + NAD+ (R08108, EC 1.14.12.10). Catalysed by benzoate/toluate 1,2-dioxygenase subunit alpha: Xaut_1134; benzoate/toluate 1,2-dioxygenase subunit beta: Xaut_1135; benzoate/toluate 1,2-dioxygenase reductase component: Xaut_1051, Xaut_1136.
  3-Fluorocyclohexadiene-cis,cis-1,2-diol-1-carboxylate <=> 3-Fluorocatechol. 3-Fluorocyclohexadiene-cis,cis-1,2-diol-1-carboxylate + NAD+ <=> 3-Fluorocatechol + NADH + CO2 + H+ (R08111, EC 1.3.1.25). Catalysed by dihydroxycyclohexadiene carboxylate dehydrogenase: Xaut_4355.
  3-Fluorobenzoate <=> 5-Fluorocyclohexadiene-cis,cis-1,2-diol-1-carboxylate. 3-Fluorobenzoate + NADH + H+ + Oxygen <=> 5-Fluorocyclohexadiene-cis,cis-1,2-diol-1-carboxylate + NAD+ (R08109, EC 1.14.12.10). Catalysed by benzoate/toluate 1,2-dioxygenase subunit alpha: Xaut_1134; benzoate/toluate 1,2-dioxygenase subunit beta: Xaut_1135; benzoate/toluate 1,2-dioxygenase reductase component: Xaut_1051, Xaut_1136.
  5-Fluorocyclohexadiene-cis,cis-1,2-diol-1-carboxylate <=> 4-Fluorocatechol. 5-Fluorocyclohexadiene-cis,cis-1,2-diol-1-carboxylate + NAD+ <=> 4-Fluorocatechol + NADH + CO2 + H+ (R08112, EC 1.3.1.25). Catalysed by dihydroxycyclohexadiene carboxylate dehydrogenase: Xaut_4355.
  4-Fluorobenzoate <=> 4-Fluorocyclohexadiene-cis,cis-1,2-diol-1-carboxylate. 4-Fluorobenzoate + NADH + H+ + Oxygen <=> 4-Fluorocyclohexadiene-cis,cis-1,2-diol-1-carboxylate + NAD+ (R08110, EC 1.14.12.10). Catalysed by benzoate/toluate 1,2-dioxygenase subunit alpha: Xaut_1134; benzoate/toluate 1,2-dioxygenase subunit beta: Xaut_1135; benzoate/toluate 1,2-dioxygenase reductase component: Xaut_1051, Xaut_1136.
  4-Fluorocyclohexadiene-cis,cis-1,2-diol-1-carboxylate <=> 4-Fluorocatechol. 4-Fluorocyclohexadiene-cis,cis-1,2-diol-1-carboxylate + NAD+ <=> 4-Fluorocatechol + NADH + CO2 + H+ (R08113, EC 1.3.1.25). Catalysed by dihydroxycyclohexadiene carboxylate dehydrogenase: Xaut_4355.
  L-Fucose <=> L-Fucono-1,5-lactone. L-Fucose + NAD+ <=> L-Fucono-1,5-lactone + NADH + H+ (R08926, EC 1.1.1.122). Catalysed by D-threo-aldose 1-dehydrogenase: Xaut_1060.
  2-Dehydro-3-deoxy-L-fuconate <=> 2,4-Diketo-3-deoxy-L-fuconate. 2-Dehydro-3-deoxy-L-fuconate + NAD+ <=> 2,4-Diketo-3-deoxy-L-fuconate + NADH + H+ (R10690, EC 1.1.1.434). Catalysed by 2-dehydro-3-deoxy-L-fuconate 4-dehydrogenase: Xaut_1996.
  Tetrachlorocatechol <=> Tetrachloro-cis,cis-muconate. Tetrachlorocatechol + Oxygen <=> Tetrachloro-cis,cis-muconate (R09134, EC 1.13.11.1). Catalysed by catechol 1,2-dioxygenase: Xaut_1133, Xaut_4357, Xaut_4739.
  2,3,5-Trichlorodienelactone <=> 2,3,5-Trichloromaleylacetate. 2,3,5-Trichlorodienelactone + H2O <=> 2,3,5-Trichloromaleylacetate (R09136, EC 3.1.1.45). Catalysed by carboxymethylenebutenolidase: Xaut_0137.
  3-Chloro-2-methyldienelactone <=> 3-Chloro-2-methylmaleylacetate. 3-Chloro-2-methyldienelactone + H2O <=> 3-Chloro-2-methylmaleylacetate (R09220, EC 3.1.1.45). Catalysed by carboxymethylenebutenolidase: Xaut_0137.
  2-Chloro-5-methyl-cis-dienelactone <=> 2-Chloro-5-methylmaleylacetate. 2-Chloro-5-methyl-cis-dienelactone + H2O <=> 2-Chloro-5-methylmaleylacetate (R09222, EC 3.1.1.45). Catalysed by carboxymethylenebutenolidase: Xaut_0137.
  Methanesulfonic acid <=> Sulfite. Methanesulfonic acid + NADH + H+ + Oxygen <=> Formaldehyde + NAD+ + Sulfite + H2O (R09513, EC 1.14.13.111). Catalysed by toluene monooxygenase system ferredoxin subunit: Xaut_4301.
  Methanesulfonic acid <=> Sulfite. Methanesulfonic acid + Reduced FMN + Oxygen <=> FMN + Sulfite + H2O + Formaldehyde (R10206, EC 1.14.14.34, 1.14.14.5). Catalysed by alkanesulfonate monooxygenase: Xaut_1213, Xaut_3456, Xaut_3463.
  Oxamate <=> Ammonia + Oxalate. Oxamate + H2O <=> Oxalate + Ammonia (R11617, EC 3.5.1.126). Catalysed by oxamate amidohydrolase: Xaut_0189.
  3,24-Dioxocholest-4-en-26-oyl-CoA <=> 3-Oxochol-4-en-24-oyl-CoA. 3,24-Dioxocholest-4-en-26-oyl-CoA + CoA <=> 3-Oxochol-4-en-24-oyl-CoA + Propanoyl-CoA (R13467, EC 2.3.1.16). Catalysed by acetyl-CoA acyltransferase: Xaut_0625, Xaut_4443.
  3,22-Dioxochol-4-en-24-oyl-CoA <=> 3-Oxopregnene-20-carboxyl-CoA. 3,22-Dioxochol-4-en-24-oyl-CoA + CoA <=> 3-Oxopregnene-20-carboxyl-CoA + Acetyl-CoA (R13471, EC 2.3.1.16). Catalysed by acetyl-CoA acyltransferase: Xaut_0625, Xaut_4443.
  3-[(3aS,4S,5R,7aS)-5-Hydroxy-7a-methyl-1-oxooctahydro-1H-inden-4-yl]-3-oxopropanoyl-CoA <=> (3aS,4S,5R,7aS)-5-Hydroxy-7a-methyl-1-oxooctahydro-1H-indene-4-carboxyl-CoA + Acetyl-CoA. 3-[(3aS,4S,5R,7aS)-5-Hydroxy-7a-methyl-1-oxooctahydro-1H-inden-4-yl]-3-oxopropanoyl-CoA + CoA <=> (3aS,4S,5R,7aS)-5-Hydroxy-7a-methyl-1-oxooctahydro-1H-indene-4-carboxyl-CoA + Acetyl-CoA (R13479, EC 2.3.1.16). Catalysed by acetyl-CoA acyltransferase: Xaut_0625, Xaut_4443.
  9-Carboxy-6-methyl-3,7-dioxononanoyl-CoA <=> 7-Carboxy-4-methyl-5-oxoheptanoyl-CoA. 9-Carboxy-6-methyl-3,7-dioxononanoyl-CoA + CoA <=> 7-Carboxy-4-methyl-5-oxoheptanoyl-CoA + Acetyl-CoA (R13483, EC 2.3.1.16). Catalysed by acetyl-CoA acyltransferase: Xaut_0625, Xaut_4443.
  4-Nitrobenzoate <=> 4-Hydroxylaminobenzoate. 4-Nitrobenzoate + 2 NADPH + 2 H+ <=> 4-Hydroxylaminobenzoate + 2 NADP+ + H2O (R13557, EC 1.7.1.-). Catalysed by 4-nitrobenzoate reductase: Xaut_2908.
  Guanidine <=> Carboxyguanidine. ATP + Guanidine + HCO3- <=> ADP + Orthophosphate + Carboxyguanidine (R13626, EC 6.3.4.26). Catalysed by urea/guanidine carboxylase: Xaut_1222.
  Carboxyguanidine <=> Urea-1-carboxylate. Carboxyguanidine + H2O <=> Urea-1-carboxylate + Ammonia (R13628, EC 3.5.1.140). Catalysed by carboxyguanidine deiminase: Xaut_1224; carboxyguanidine deiminase: Xaut_1223.

Other genes on the map:
  Xaut_3575: L-carnitine dehydratase/bile acid-inducible protein F [K01796; EC 5.1.99.4]
  Xaut_2417: RbsD or FucU transport [K02431; EC 5.1.3.29]
  Xaut_0121: putative ferredoxin, 2Fe-2S [K04755]
  Xaut_2914: ferredoxin [K04755]
  Xaut_4124: ferredoxin [K04755]

Modules complete in this genome:
  Pentose phosphate pathway, non-oxidative phase, fructose-6P => ribose-5P (M00007)
  Entner-Doudoroff pathway, glucose-6P => glyceraldehyde-3P + pyruvate (M00008)
  Assimilatory sulfate reduction, sulfate => H2S (M00176)
  Trans-cinnamate degradation, trans-cinnamate => acetyl-CoA (M00545)
  Assimilatory nitrate reduction, nitrate => ammonia (M00531)
  Benzoate degradation, benzoate => catechol / methylbenzoate => methylcatechol (M00551)
  Sulfur oxidation, SOX system, thiosulfate => sulfate (M00595)
  Catechol ortho-cleavage, catechol => 3-oxoadipate (M00568)
  Phosphate acetyltransferase-acetate kinase pathway, acetyl-CoA => acetate (M00579)
  CAM (Crassulacean acid metabolism), dark (M00168)
  Reductive pentose phosphate cycle (Calvin cycle) (M00165)
  CAM (Crassulacean acid metabolism), light (M00169)
  Nitrogen fixation, nitrogen => ammonia (M00175)
